Exchange/demand reaction in Cronobacter sakazakii E764
Subsystem of AGORA2 Cronobacter sakazakii E764, a genome-scale metabolic model of Cronobacter sakazakii E764, version 2.01. It holds 192 reactions and 106 genes.

- ATP + Water => ADP + proton + hydrogenphosphate in the cytosol. Demand for ATP, Cytosolic, no gene assigned. MetaNetX MNXR892.
- => DNA replication in the cytosol. DNA replication, encoded by UOK_RS0118450 and (dnaG or WP_038879010.1 or UOK_RS0102160 or WP_038878332.1) and unknown gene and UOK_RS0102030 and (UOK_RS0111200 or WP_012124178.1) and (UOK_RS0110145 or UOK_RS0106830) and unknown gene and (UOK_RS0113680 or WP_038880283.1 or UOK_RS0113675) and unknown genes and UOK_RS0102050 and unknown gene and (UOK_RS0106815 or gyrB) and UOK_RS0109565 and UOK_RS0103770 and UOK_RS0116535 and UOK_RS0106825 and unknown gene and (WP_038881581.1 or WP_038881579.1 or UOK_RS0103280 or UOK_RS0120370) and unknown gene and UOK_RS0106140 and UOK_RS0110505 and unknown gene.
- => Protein biosynthesis in the cytosol. Protein biosynthesis, encoded by (UOK_RS0106135 or UOK_RS0119155) and UOK_RS21040 and UOK_RS0104345 and UOK_RS0101085 and UOK_RS0108835 and UOK_RS0102815 and unknown gene and UOK_RS0104325 and UOK_RS0104255 and unknown genes and UOK_RS0104310 and UOK_RS0104050 and UOK_RS0104350 and UOK_RS0104380 and UOK_RS0109590 and UOK_RS0117310 and UOK_RS0118900 and UOK_RS0104270 and UOK_RS0107340 and UOK_RS0104370 and UOK_RS0104315 and UOK_RS0115320 and UOK_RS0104330 and UOK_RS0104040 and UOK_RS0112700 and UOK_RS0107520 and UOK_RS0104045 and unknown gene and UOK_RS0107625 and UOK_RS0104340 and UOK_RS0102825 and UOK_RS0105705 and UOK_RS0118440 and UOK_RS0115980 and UOK_RS0104420 and UOK_RS0117155 and UOK_RS0104300 and (UOK_RS0119150 or UOK_RS20935) and UOK_RS0116000 and UOK_RS0115990 and UOK_RS0107515 and UOK_RS0101750 and UOK_RS0100765 and UOK_RS0104305 and UOK_RS0108045 and UOK_RS0109490 and UOK_RS0104335 and UOK_RS0104295 and unknown gene and UOK_RS0104375 and UOK_RS0105320 and UOK_RS0102155 and UOK_RS0104290 and UOK_RS0104265 and unknown gene and UOK_RS0104285 and UOK_RS0107335 and unknown gene and UOK_RS0116585 and UOK_RS0112770 and (UOK_RS0104220 or WP_038878840.1) and UOK_RS0115985 and UOK_RS0104355 and UOK_RS0105315 and UOK_RS0104275 and UOK_RS0110040 and UOK_RS0104600 and UOK_RS0104320 and unknown genes and UOK_RS0100750 and UOK_RS0102810 and unknown genes and UOK_RS0104415.
- => RNA transcription in the cytosol. RNA transcription, encoded by UOK_RS0104260 and (UOK_RS0106835 or rnpA) and UOK_RS0110820 and UOK_RS0104060 and UOK_RS0104055 and (rpoD or UOK_RS0102165) and (UOK_RS0109800 or rnc) and UOK_RS0102130 and unknown genes and UOK_RS0100755 and unknown gene.
Boundary reactions, cytosol, leaves the system: 4-Hydroxy-benzyl alcohol; 5-deoxyribose; 5-Methylthio-D-ribose; Hydroquinone.
Boundary reactions, cytosol, both ways: 4,5-dihydroxy-2,3-pentanedione; Produced biomass.
Boundary reactions, extracellular space, both ways: 1,2-Diacyl-sn-glycerol (dioctadecanoyl, n-C18:0); (S)-propane-1,2-diol; meso-2,6-Diaminoheptanedioate; 2-Dehydro-3-deoxy-D-gluconate; 2-Hydroxyphenylacetate; 4-Aminobutanoate; 5-Aminosalicylic Acid (Mesalamine); 5-Fluorouracil; 7-Aminoclonazepam; chenodeoxycholate; L-cysteate(1-); Acetate; N-Acetyl-5-Aminosalicylic Acid; Acetaldehyde; N-acetyl-D-glucosamine; N-Acetylisoniazid; N-acetylneuraminate; (R)-Acetoin; Adenosylcobalamin; 2-Oxoglutarate; D-alanine; L-alanine; L-alanyl-L-aspartate; L-alanyl-L-glutamine; L-alanyl-L-glutamate; L-alanylglycine; L-alanyl-L-histidine; L-alanyl-L-leucine; L-alanyl-L-threonine; 7-Amino Nitrozepam; L-arabinose; Arabinotriose; Arbutin; L-arginine; L-aspartate; butanesulfonate; calcium(2+); Cob(I)alamin; Cob(II)alamin; Cadmium; cellobiose; L-cysteinylglycine; Chloramphenicol; Cholate; Citrate; Chloride; Carbon dioxide; Co2+; cytosine; Cu2+; Clonazepam; deoxycholic acid; Gemcitabine; 2,2-Difluorodeoxyuridine; glycochenodeoxycholate; Diacetyl; 2-deoxy-D-ribose; ethanesulfonate; Ethanol; 5-Fluorocytosine; Fe2+; Fe3+; Ferrichrome; Formate; D-Fructose; Fumarate; D-Galactose; D-Galactonate; galactitol; D-Galacturonate; D-Glucosamine; glycolaldehyde; glycocholate; D-glucose; D-gluconate; D-glucuronate; L-glutamine; L-glutamate; Glycine; Glycyl-L-asparagine; Glycyl-L-aspartate; glycine betaine; Glycerol; Glycerol 3-phosphate; Gly-Cys; Glycyl-L-glutamine; Glycyl-L-glutamate; Glycylleucine; Glycyl-L-methionine; Glycylphenylalanine; Glycylproline; Glycyl-L-tyrosine; proton; Water; Hexadecanoate (n-C16:0); hexanesulfonate; Hg2+; L-histidine; Hypoxanthine; L-isoleucine; myo-inositol; Isethionic acid; Isoniazid; potassium; Kestose (2 fru, 1 glc inulin-type fructo-oligosaccharide); Kestopentaose (4 fru, 1 glc inulin-type fructo-oligosaccharide); Kestotetraose (3 fru, 1 glc inulin-type fructo-oligosaccharide); D-lactate; L-lactate; Lactulose; Lactose; L-leucine; L-lysine; L-Lyxose; L-malate; Maltose; Maltohexaose; maltotriose; D-Mannose; mannotriose (beta-1,4); Melibiose; D-Methionine; L-methionine; L-methionyl-L-alanine; L-methionine-R-sulfoxide; L-Methionine Sulfoxide; magnesium; Mn2+; D-Mannitol; 3-(n-Morpholino)Propanesulfonic Acid; methanesulfonate; Sodium; Nitrosochloramphenicol; Ammonium; nickel; NMN; Nitrite; Nitrate; Nitrazepam, Benzalin, Neozepam; O2; octadecanoate (n-C18:0); Ornithine; oxalate(2-); Lead; L-phenylalanine; Protoheme; hydrogenphosphate; (R)-Pantothenate; Diphosphate; Phenylpropanoate.
Boundary reactions, extracellular space, both ways: L-proline; Putrescine; Pyruvate; Raffinose; D-ribose; L-Rhamnose; Salicin; D-glucitol; D-serine; L-serine; Siroheme; sulfate; Spermidine; Stachyose; Succinate; Sucrose; sulfoacetate; Taurine; taurocholate; taurochenodeoxycholate; Taurodeoxycholic acid; Thiamin; Trehalose; L-tryptophan; thiosulfate(2-); tetradecanoate (n-C14:0); L-tyrosine; uracil; L-valine; Xanthine; aldehydo-D-xylose; Zinc.